A KEGG organism pathway
Organism: Bordetella pertussis Tohama I (Prokaryotes > Bacteria > Betaproteobacteria > Bordetella) (part 1 of 2)
Projected from a reference pathway through KEGG orthologs, so not all of it need apply to this organism.

Reaction sequence 1:
1) Pyruvate <=> (S)-2-Acetolactate. (S)-2-Acetolactate + CO2 <=> 2 Pyruvate (R00226, EC 2.2.1.6). Catalysed by acetolactate synthase I/II/III large subunit: BP0467, BP0773, ilvB (BP0784), ilvI (BP0789), BP0860, BP1535, ilvG (BP1538), ilvG (BP1860), BP3453; acetolactate synthase I/III small subunit: ilvH (BP0790).
2) (S)-2-Acetolactate <=> 3-Hydroxy-3-methyl-2-oxobutanoic acid (R05071, EC 1.1.1.86). Catalysed by ketol-acid reductoisomerase: ilvC (BP0791).
3) 3-Hydroxy-3-methyl-2-oxobutanoic acid <=> (R)-2,3-Dihydroxy-3-methylbutanoate. (R)-2,3-Dihydroxy-3-methylbutanoate + NADP+ <=> 3-Hydroxy-3-methyl-2-oxobutanoic acid + NADPH + H+ (R04440, EC 1.1.1.86). Catalysed by ketol-acid reductoisomerase: ilvC.
Alternative to steps 2-3: (S)-2-Acetolactate => (R)-2,3-Dihydroxy-3-methylbutanoate. (R)-2,3-Dihydroxy-3-methylbutanoate + NADP+ <=> (S)-2-Acetolactate + NADPH + H+ (R04439, EC 1.1.1.86). Catalysed by ketol-acid reductoisomerase: ilvC.
4) (R)-2,3-Dihydroxy-3-methylbutanoate <=> 3-Methyl-2-oxobutanoic acid. (R)-2,3-Dihydroxy-3-methylbutanoate <=> 3-Methyl-2-oxobutanoic acid + H2O (R04441, EC 4.2.1.9). Catalysed by dihydroxy-acid dehydratase: ilvD (BP0289), ilvD (BP3043).
5) 3-Methyl-2-oxobutanoic acid <=> L-Valine. L-Valine + 2-Oxoglutarate <=> 3-Methyl-2-oxobutanoic acid + L-Glutamate (R01214, EC 2.6.1.42). Catalysed by branched-chain amino acid aminotransferase: ilvE (BP3398), BP3571.
6) New starting compound: 2-Oxobutanoate <=> (S)-2-Aceto-2-hydroxybutanoate. Pyruvate + 2-Oxobutanoate <=> (S)-2-Aceto-2-hydroxybutanoate + CO2 (R08648, EC 2.2.1.6). Catalysed by acetolactate synthase I/II/III large subunit: BP0467, BP0773, ilvB, ilvI, BP0860, BP1535, ilvG, BP3453; acetolactate synthase I/III small subunit: ilvH.
7) (S)-2-Aceto-2-hydroxybutanoate <=> (R)-3-Hydroxy-3-methyl-2-oxopentanoate (R05069, EC 1.1.1.86). Catalysed by ketol-acid reductoisomerase: ilvC.
8) (R)-3-Hydroxy-3-methyl-2-oxopentanoate <=> (R)-2,3-Dihydroxy-3-methylpentanoate. (R)-2,3-Dihydroxy-3-methylpentanoate + NADP+ <=> (R)-3-Hydroxy-3-methyl-2-oxopentanoate + NADPH + H+ (R05068, EC 1.1.1.86). Catalysed by ketol-acid reductoisomerase: ilvC.
9) (R)-2,3-Dihydroxy-3-methylpentanoate <=> (S)-3-Methyl-2-oxopentanoic acid. (R)-2,3-Dihydroxy-3-methylpentanoate <=> (S)-3-Methyl-2-oxopentanoic acid + H2O (R05070, EC 4.2.1.9). Catalysed by dihydroxy-acid dehydratase: ilvD.
10) (S)-3-Methyl-2-oxopentanoic acid <=> L-Isoleucine. L-Isoleucine + 2-Oxoglutarate <=> (S)-3-Methyl-2-oxopentanoic acid + L-Glutamate (R02199, EC 2.6.1.42). Catalysed by branched-chain amino acid aminotransferase: ilvE, BP3571.

Reaction sequence 2 (genes listed for only part of it):
1) 5-Phospho-alpha-D-ribose 1-diphosphate <=> 1-(5-Phospho-D-ribosyl)-ATP. 1-(5-Phospho-D-ribosyl)-ATP + Diphosphate <=> ATP + 5-Phospho-alpha-D-ribose 1-diphosphate (R01071, EC 2.4.2.17). Catalysed by ATP phosphoribosyltransferase: hisG (BP3767); ATP phosphoribosyltransferase regulatory subunit: BP2189.
2) 1-(5-Phospho-D-ribosyl)-ATP <=> Phosphoribosyl-AMP. 1-(5-Phospho-D-ribosyl)-ATP + H2O <=> Phosphoribosyl-AMP + Diphosphate (R04035, EC 3.6.1.31). Catalysed by phosphoribosyl-ATP pyrophosphohydrolase: hisE (BP3775).
3) Phosphoribosyl-AMP <=> 5-(5-Phospho-D-ribosylaminoformimino)-1-(5-phosphoribosyl)-imidazole-4-carboxamide. Phosphoribosyl-AMP + H2O <=> 5-(5-Phospho-D-ribosylaminoformimino)-1-(5-phosphoribosyl)-imidazole-4-carboxamide (R04037, EC 3.5.4.19). Catalysed by phosphoribosyl-AMP cyclohydrolase: hisI (BP3774).
4) 5-(5-Phospho-D-ribosylaminoformimino)-1-(5-phosphoribosyl)-imidazole-4-carboxamide <=> N-(5'-Phospho-D-1'-ribulosylformimino)-5-amino-1-(5''-phospho-D-ribosyl)-4-imidazolecarboxamide (R04640, EC 5.3.1.16). Catalysed by phosphoribosylformimino-5-aminoimidazole carboxamide ribotide isomerase: hisA (BP3772).
5) N-(5'-Phospho-D-1'-ribulosylformimino)-5-amino-1-(5''-phospho-D-ribosyl)-4-imidazolecarboxamide <=> D-erythro-1-(Imidazol-4-yl)glycerol 3-phosphate. N-(5'-Phospho-D-1'-ribulosylformimino)-5-amino-1-(5''-phospho-D-ribosyl)-4-imidazolecarboxamide + L-Glutamine <=> D-erythro-1-(Imidazol-4-yl)glycerol 3-phosphate + 1-(5'-Phosphoribosyl)-5-amino-4-imidazolecarboxamide + L-Glutamate (R04558, EC 4.3.2.10). Catalysed by imidazole glycerol-phosphate synthase subunit HisF: hisF (BP3773); imidazole glycerol-phosphate synthase subunit HisH: hisH (BP3771).
6) D-erythro-1-(Imidazol-4-yl)glycerol 3-phosphate <=> 3-(Imidazol-4-yl)-2-oxopropyl phosphate. D-erythro-1-(Imidazol-4-yl)glycerol 3-phosphate <=> 3-(Imidazol-4-yl)-2-oxopropyl phosphate + H2O (R03457, EC 4.2.1.19). Catalysed by imidazoleglycerol-phosphate dehydratase: hisB (BP3770).
7) 3-(Imidazol-4-yl)-2-oxopropyl phosphate <=> L-Histidinol phosphate. L-Histidinol phosphate + 2-Oxoglutarate <=> 3-(Imidazol-4-yl)-2-oxopropyl phosphate + L-Glutamate (R03243, EC 2.6.1.9). Catalysed by histidinol-phosphate aminotransferase: his1 (BP2194), hisC (BP3769).
8) L-Histidinol phosphate <=> L-Histidinol. Reaction R03013. No gene is listed for this step.
9) L-Histidinol <=> L-Histidinal. L-Histidinol + NAD+ <=> L-Histidinal + NADH + H+ (R03012, EC 1.1.1.23). Catalysed by histidinol dehydrogenase: hisD (BP3768).
10) L-Histidinal <=> L-Histidine. L-Histidinal + H2O + NAD+ <=> L-Histidine + NADH + H+ (R01163, EC 1.1.1.23). Catalysed by histidinol dehydrogenase: hisD.

Reaction sequence 3:
1) Chorismate <=> 4-Hydroxybenzoate. 4-Hydroxybenzoate + Pyruvate <=> Chorismate (R01302, EC 4.1.3.40). Catalysed by chorismate lyase: BP0981.
2) 4-Hydroxybenzoate + all-trans-Polyprenyl diphosphate <=> 4-Hydroxy-3-polyprenylbenzoate. all-trans-Polyprenyl diphosphate + 4-Hydroxybenzoate <=> 4-Hydroxy-3-polyprenylbenzoate + Diphosphate (R05000, EC 2.5.1.39). Catalysed by 4-hydroxybenzoate polyprenyltransferase: BP3684.
3) 4-Hydroxy-3-polyprenylbenzoate <=> 2-Polyprenylphenol. 2-Polyprenylphenol + CO2 <=> 4-Hydroxy-3-polyprenylbenzoate (R04985, EC 4.1.1.98). Catalysed by 4-hydroxy-3-polyprenylbenzoate decarboxylase: ubiD (BP1060); flavin prenyltransferase: BP0681.
4) 2-Polyprenylphenol <=> 2-Polyprenyl-6-hydroxyphenol. 2-Polyprenylphenol + NADPH + H+ + Oxygen <=> 2-Polyprenyl-6-hydroxyphenol + NADP+ + H2O (R08768, EC 1.14.13.240). Catalysed by 2-polyprenylphenol 6-hydroxylase: BP3269.
5) 2-Polyprenyl-6-hydroxyphenol <=> 2-Polyprenyl-6-methoxyphenol. 2-Polyprenyl-6-hydroxyphenol + S-Adenosyl-L-methionine <=> 2-Polyprenyl-6-methoxyphenol + S-Adenosyl-L-homocysteine (R08769, EC 2.1.1.222). Catalysed by 2-polyprenyl-6-hydroxyphenyl methylase / 3-demethylubiquinone-9 3-methyltransferase: ubiG (BP0942).
6) 2-Polyprenyl-6-methoxyphenol <=> 2-Methoxy-6-all-trans-polyprenyl-1,4-benzoquinol. 2-Polyprenyl-6-methoxyphenol + Oxygen <=> 2-Methoxy-6-all-trans-polyprenyl-1,4-benzoquinol + H2O (R12658, EC 1.14.13.-). Catalysed by 2-octaprenyl-6-methoxyphenol hydroxylase: BP3413.
7) 2-Methoxy-6-all-trans-polyprenyl-1,4-benzoquinol <=> 5-Methoxy-2-methyl-3-(all-trans-polyprenyl)benzene-1,4-diol. S-Adenosyl-L-methionine + 2-Methoxy-6-all-trans-polyprenyl-1,4-benzoquinol <=> S-Adenosyl-L-homocysteine + 5-Methoxy-2-methyl-3-(all-trans-polyprenyl)benzene-1,4-diol (R09737, EC 2.1.1.201). Catalysed by demethylmenaquinone methyltransferase / 2-methoxy-6-polyprenyl-1,4-benzoquinol methylase: ubiE (BP0161).
8) 5-Methoxy-2-methyl-3-(all-trans-polyprenyl)benzene-1,4-diol <=> 3-Demethylubiquinol. 5-Methoxy-2-methyl-3-(all-trans-polyprenyl)benzene-1,4-diol + Reduced acceptor + Oxygen <=> 3-Demethylubiquinol + Acceptor + H2O (R12067, EC 1.14.99.60). Catalysed by 3-demethoxyubiquinol 3-hydroxylase: BP3152.
9) 3-Demethylubiquinol <=> Ubiquinol. S-Adenosyl-L-methionine + 3-Demethylubiquinol <=> S-Adenosyl-L-homocysteine + Ubiquinol (R12657, EC 2.1.1.64). Catalysed by 2-polyprenyl-6-hydroxyphenyl methylase / 3-demethylubiquinone-9 3-methyltransferase: ubiG.

Reaction sequence 4:
1) L-Glutamate <=> L-Glutamyl-tRNA(Glu). tRNA(Glu) + L-Glutamate + ATP <=> L-Glutamyl-tRNA(Glu) + Diphosphate + AMP (R05578, EC 6.1.1.17). Catalysed by glutamyl-tRNA synthetase: gltX (BP2978).
2) L-Glutamyl-tRNA(Glu) <=> (S)-4-Amino-5-oxopentanoate. L-Glutamyl-tRNA(Glu) + NADPH + H+ <=> (S)-4-Amino-5-oxopentanoate + tRNA(Glu) + NADP+ (R04109, EC 1.2.1.70). Catalysed by glutamyl-tRNA reductase: hemA (BP0677).
3) (S)-4-Amino-5-oxopentanoate <=> 5-Aminolevulinate. 5-Aminolevulinate <=> (S)-4-Amino-5-oxopentanoate (R02272, EC 5.4.3.8). Catalysed by glutamate-1-semialdehyde 2,1-aminomutase: hemL (BP0315).
4) 5-Aminolevulinate <=> Porphobilinogen. 2 5-Aminolevulinate <=> Porphobilinogen + 2 H2O (R00036, EC 4.2.1.24). Catalysed by porphobilinogen synthase: hemB (BP3648).
5) Porphobilinogen <=> Hydroxymethylbilane. 4 Porphobilinogen + H2O <=> Hydroxymethylbilane + 4 Ammonia (R00084, EC 2.5.1.61). Catalysed by hydroxymethylbilane synthase: HemC (BP2537).
6) Hydroxymethylbilane <=> Uroporphyrinogen III. Hydroxymethylbilane <=> Uroporphyrinogen III + H2O (R03165, EC 4.2.1.75). Catalysed by uroporphyrinogen-III synthase: BP2536.
7) Uroporphyrinogen III <=> Coproporphyrinogen III. Uroporphyrinogen III <=> Coproporphyrinogen III + 4 CO2 (R03197, EC 4.1.1.37). Catalysed by uroporphyrinogen decarboxylase: hemE (BP3291).
8) Coproporphyrinogen III <=> Protoporphyrinogen IX. Coproporphyrinogen III + Oxygen <=> Protoporphyrinogen IX + 2 CO2 + 2 H2O (R03220, EC 1.3.3.3). Catalysed by coproporphyrinogen III oxidase: hemF (BP2310).
9) Protoporphyrinogen IX => Protoporphyrin. Protoporphyrinogen IX + 3 Acceptor <=> Protoporphyrin + 3 Reduced acceptor (R12605, EC 1.3.99.-). Catalysed by protoporphyrinogen IX oxidase: BP2372, BP3826.
10) Protoporphyrin <=> Heme. Protoporphyrin + Fe2+ <=> Heme + 2 H+ (R00310, EC 4.98.1.1). Catalysed by protoporphyrin/coproporphyrin ferrochelatase: hemH (BP2503).

Reaction sequence 5:
1) L-Glutamyl-tRNA(Glu) <=> (S)-4-Amino-5-oxopentanoate. Reaction R04109 (hemA), as in step 2 of reaction sequence 4.
2) (S)-4-Amino-5-oxopentanoate <=> 5-Aminolevulinate. Reaction R02272 (hemL), as in step 3 of reaction sequence 4.
3) 5-Aminolevulinate <=> Porphobilinogen. Reaction R00036 (hemB), as in step 4 of reaction sequence 4.
4) Porphobilinogen <=> Hydroxymethylbilane. Reaction R00084 (HemC), as in step 5 of reaction sequence 4.
5) Hydroxymethylbilane <=> Uroporphyrinogen III. Reaction R03165 (BP2536), as in step 6 of reaction sequence 4.
6) Uroporphyrinogen III <=> Precorrin 2. 2 S-Adenosyl-L-methionine + Uroporphyrinogen III <=> 2 S-Adenosyl-L-homocysteine + Precorrin 2 (R03194, EC 2.1.1.107). Catalysed by uroporphyrin-III C-methyltransferase / precorrin-2 dehydrogenase / sirohydrochlorin ferrochelatase: cysG (BP1055); uroporphyrin-III C-methyltransferase: BP2535.
7) Precorrin 2 <=> Sirohydrochlorin. Precorrin 2 + NAD+ <=> Sirohydrochlorin + NADH + H+ (R03947, EC 1.3.1.76). Catalysed by uroporphyrin-III C-methyltransferase / precorrin-2 dehydrogenase / sirohydrochlorin ferrochelatase: cysG.
8) Sirohydrochlorin <=> Siroheme. Siroheme + 2 H+ <=> Fe2+ + Sirohydrochlorin (R02864, EC 4.99.1.4). Catalysed by uroporphyrin-III C-methyltransferase / precorrin-2 dehydrogenase / sirohydrochlorin ferrochelatase: cysG.

Reaction sequence 6:
1) Phosphoenolpyruvate + D-Erythrose 4-phosphate <=> 2-Dehydro-3-deoxy-D-arabino-heptonate 7-phosphate. Phosphoenolpyruvate + D-Erythrose 4-phosphate + H2O <=> 2-Dehydro-3-deoxy-D-arabino-heptonate 7-phosphate + Orthophosphate (R01826, EC 2.5.1.54). Catalysed by 3-deoxy-7-phosphoheptulonate synthase: aroG (BP2908).
2) 2-Dehydro-3-deoxy-D-arabino-heptonate 7-phosphate <=> 3-Dehydroquinate. 2-Dehydro-3-deoxy-D-arabino-heptonate 7-phosphate <=> 3-Dehydroquinate + Orthophosphate (R03083, EC 4.2.3.4). Catalysed by 3-dehydroquinate synthase: aroB (BP3657).
3) 3-Dehydroquinate <=> 3-Dehydroshikimate. 3-Dehydroquinate <=> 3-Dehydroshikimate + H2O (R03084, EC 4.2.1.10). Catalysed by 3-dehydroquinate dehydratase II: aroQ (BP2998).
4) 3-Dehydroshikimate <=> Shikimate. Shikimate + NADP+ <=> 3-Dehydroshikimate + NADPH + H+ (R02413, EC 1.1.1.25). Catalysed by shikimate dehydrogenase: aroE (BP3004).
5) Shikimate <=> Shikimate 3-phosphate. ATP + Shikimate <=> ADP + Shikimate 3-phosphate (R02412, EC 2.7.1.71). Catalysed by shikimate kinase: aroK (BP3656).
6) Shikimate 3-phosphate <=> 5-O-(1-Carboxyvinyl)-3-phosphoshikimate. Phosphoenolpyruvate + Shikimate 3-phosphate <=> Orthophosphate + 5-O-(1-Carboxyvinyl)-3-phosphoshikimate (R03460, EC 2.5.1.19). Catalysed by 3-phosphoshikimate 1-carboxyvinyltransferase: aroA (BP0948).
7) 5-O-(1-Carboxyvinyl)-3-phosphoshikimate <=> Chorismate. 5-O-(1-Carboxyvinyl)-3-phosphoshikimate <=> Chorismate + Orthophosphate (R01714, EC 4.2.3.5). Catalysed by chorismate synthase: aroC (BP1462).

Reaction sequence 7:
1) Chorismate <=> Anthranilate. Chorismate + Ammonia <=> Anthranilate + Pyruvate + H2O (R00985, EC 4.1.3.27). Catalysed by anthranilate synthase component I: trpE (BP3264); anthranilate synthase component II: trpG (BP3263). Alternatively: Chorismate + L-Glutamine <=> Anthranilate + Pyruvate + L-Glutamate (R00986, EC 4.1.3.27). Catalysed by anthranilate synthase component I: trpE; anthranilate synthase component II: trpG.
2) Anthranilate <=> N-(5-Phospho-D-ribosyl)anthranilate. N-(5-Phospho-D-ribosyl)anthranilate + Diphosphate <=> Anthranilate + 5-Phospho-alpha-D-ribose 1-diphosphate (R01073, EC 2.4.2.18). Catalysed by anthranilate phosphoribosyltransferase: trpD (BP3262).
3) N-(5-Phospho-D-ribosyl)anthranilate <=> 1-(2-Carboxyphenylamino)-1-deoxy-D-ribulose 5-phosphate (R03509, EC 5.3.1.24). Catalysed by phosphoribosylanthranilate isomerase: trpF (BP1490).
4) 1-(2-Carboxyphenylamino)-1-deoxy-D-ribulose 5-phosphate <=> Indoleglycerol phosphate. 1-(2-Carboxyphenylamino)-1-deoxy-D-ribulose 5-phosphate <=> Indoleglycerol phosphate + CO2 + H2O (R03508, EC 4.1.1.48). Catalysed by indole-3-glycerol phosphate synthase: trpC (BP3261).
5) Indoleglycerol phosphate <=> L-Tryptophan. L-Serine + Indoleglycerol phosphate <=> L-Tryptophan + D-Glyceraldehyde 3-phosphate + H2O (R02722, EC 4.2.1.20). Catalysed by tryptophan synthase alpha chain: trpA (BP3590); tryptophan synthase beta chain: trpB (BP3589).

Reaction sequence 8:
1) Acetyl-CoA + Oxaloacetate <=> Citrate. Citrate + CoA <=> Acetyl-CoA + H2O + Oxaloacetate (R00351, EC 2.3.3.1, 2.3.3.5). Catalysed by citrate synthase: BP1352, gltA (BP2358); 2-methylcitrate synthase: prpC (BP2368).
2) Citrate <=> cis-Aconitate. Citrate <=> cis-Aconitate + H2O (R01325, EC 4.2.1.3). Catalysed by aconitate hydratase: acnA (BP2014); aconitate hydratase 2 / 2-methylisocitrate dehydratase: acnB (BP2021).
3) cis-Aconitate <=> Isocitrate. Isocitrate <=> cis-Aconitate + H2O (R01900, EC 4.2.1.3). Catalysed by aconitate hydratase: acnA; aconitate hydratase 2 / 2-methylisocitrate dehydratase: acnB.
4) Isocitrate <=> Glyoxylate. Isocitrate <=> Succinate + Glyoxylate (R00479, EC 4.1.3.1). Catalysed by isocitrate/methylisocitrate lyase: aceA (BP2085).
5) Acetyl-CoA + Glyoxylate <=> (S)-Malate. (S)-Malate + CoA <=> Acetyl-CoA + H2O + Glyoxylate (R00472, EC 2.3.3.9). Catalysed by malate synthase: glcB (BP3680).
6) (S)-Malate <=> Oxaloacetate. (S)-Malate + NAD+ <=> Oxaloacetate + NADH + H+ (R00342, EC 1.1.1.37). Catalysed by malate dehydrogenase: mdH (BP2365).

Reaction sequence 9:
1) L-Aspartate <=> 4-Phospho-L-aspartate. ATP + L-Aspartate <=> ADP + 4-Phospho-L-aspartate (R00480, EC 2.7.2.4). Catalysed by aspartate kinase: ask (BP1913).
2) 4-Phospho-L-aspartate <=> L-Aspartate 4-semialdehyde. L-Aspartate 4-semialdehyde + Orthophosphate + NADP+ <=> 4-Phospho-L-aspartate + NADPH + H+ (R02291, EC 1.2.1.11). Catalysed by aspartate-semialdehyde dehydrogenase: asd (BP1484).
3) L-Aspartate 4-semialdehyde <=> L-Homoserine. L-Homoserine + NAD+ <=> L-Aspartate 4-semialdehyde + NADH + H+ (R01773, EC 1.1.1.3). Catalysed by homoserine dehydrogenase: BP2784. Alternatively: L-Homoserine + NADP+ <=> L-Aspartate 4-semialdehyde + NADPH + H+ (R01775, EC 1.1.1.3). Catalysed by homoserine dehydrogenase: BP2784.
4) L-Homoserine <=> O-Phospho-L-homoserine. ATP + L-Homoserine <=> ADP + O-Phospho-L-homoserine (R01771, EC 2.7.1.39). Catalysed by homoserine kinase type II: thrB (BP1084).
5) O-Phospho-L-homoserine <=> L-Threonine. O-Phospho-L-homoserine + H2O <=> L-Threonine + Orthophosphate (R01466, EC 4.2.3.1). Catalysed by threonine synthase: thrC (BP2783).

Reaction sequence 10:
1) L-Valine <=> 3-Methyl-2-oxobutanoic acid. Reaction R01214 (ilvE, BP3571), as in step 5 of reaction sequence 1.
2) 3-Methyl-2-oxobutanoic acid <=> 2-Dehydropantoate. 5,10-Methylenetetrahydrofolate + 3-Methyl-2-oxobutanoic acid + H2O <=> Tetrahydrofolate + 2-Dehydropantoate (R01226, EC 2.1.2.11). Catalysed by 3-methyl-2-oxobutanoate hydroxymethyltransferase: panB (BP2850).
3) 2-Dehydropantoate <=> (R)-Pantoate. (R)-Pantoate + NADP+ <=> 2-Dehydropantoate + NADPH + H+ (R02472, EC 1.1.1.169). Catalysed by 2-dehydropantoate 2-reductase: BP1360.
4) New starting compound: L-Aspartate <=> beta-Alanine. L-Aspartate <=> beta-Alanine + CO2 (R00489, EC 4.1.1.11). Catalysed by aspartate 1-decarboxylase: panD (BP1816).
5) (R)-Pantoate + beta-Alanine <=> Pantothenate. ATP + (R)-Pantoate + beta-Alanine <=> AMP + Diphosphate + Pantothenate (R02473, EC 6.3.2.1). Catalysed by pantoate--beta-alanine ligase: panC (BP3821).

Reaction sequence 11:
1) 3-Methyl-2-oxobutanoic acid + Acetyl-CoA <=> alpha-Isopropylmalate. alpha-Isopropylmalate + CoA <=> Acetyl-CoA + 3-Methyl-2-oxobutanoic acid + H2O (R01213, EC 2.3.3.13). Catalysed by 2-isopropylmalate synthase: leuA (BP0131), leuA (BP0287).
2) alpha-Isopropylmalate <=> (2R,3S)-3-Isopropylmalate. alpha-Isopropylmalate <=> 2-Isopropylmaleate + H2O (R03968, EC 4.2.1.33). Catalysed by 3-isopropylmalate/(R)-2-methylmalate dehydratase large subunit: leuC (BP1481); 3-isopropylmalate/(R)-2-methylmalate dehydratase small subunit: leuD (BP1356), leuD (BP1482). Then: (2R,3S)-3-Isopropylmalate <=> 2-Isopropylmaleate + H2O (R04001, EC 4.2.1.33). Catalysed by 3-isopropylmalate/(R)-2-methylmalate dehydratase large subunit: leuC; 3-isopropylmalate/(R)-2-methylmalate dehydratase small subunit: leuD.
3) (2R,3S)-3-Isopropylmalate => 4-Methyl-2-oxopentanoate. (2R,3S)-3-Isopropylmalate + NAD+ <=> (2S)-2-Isopropyl-3-oxosuccinate + NADH + H+ (R04426, EC 1.1.1.85). Catalysed by 3-isopropylmalate dehydrogenase: leuB (BP1483). Then: 4-Methyl-2-oxopentanoate + CO2 <=> (2S)-2-Isopropyl-3-oxosuccinate (R01652). Non-enzymatic.

Reaction sequence 12:
1) Chorismate <=> Prephenate (R01715, EC 5.4.99.5). Catalysed by chorismate mutase / prephenate dehydratase: pheA (BP0946).
2) Prephenate <=> Phenylpyruvate. Prephenate <=> Phenylpyruvate + H2O + CO2 (R01373, EC 4.2.1.51). Catalysed by chorismate mutase / prephenate dehydratase: pheA.
3) Phenylpyruvate <=> L-Phenylalanine. L-Phenylalanine + 2-Oxoglutarate <=> Phenylpyruvate + L-Glutamate (R00694, EC 2.6.1.1, 2.6.1.57, 2.6.1.9). Catalysed by aspartate aminotransferase: aspC (BP1185); histidinol-phosphate aminotransferase: his1, hisC; aromatic-amino-acid transaminase: tyrB (BP1795), tyrB (BP2858).

Reaction sequence 13 (genes listed for only part of it):
1) GTP <=> 2,5-Diamino-6-(5-phospho-D-ribosylamino)pyrimidin-4(3H)-one. GTP + 4 H2O <=> Formate + 2,5-Diamino-6-(5-phospho-D-ribosylamino)pyrimidin-4(3H)-one + 2 Orthophosphate (R00425, EC 3.5.4.25). Catalysed by 3,4-dihydroxy 2-butanone 4-phosphate synthase / GTP cyclohydrolase II: ribB (BP3484).
2) 2,5-Diamino-6-(5-phospho-D-ribosylamino)pyrimidin-4(3H)-one <=> 5-Amino-6-(5'-phosphoribosylamino)uracil. 2,5-Diamino-6-(5-phospho-D-ribosylamino)pyrimidin-4(3H)-one + H2O <=> 5-Amino-6-(5'-phosphoribosylamino)uracil + Ammonia (R03459, EC 3.5.4.26). Catalysed by diaminohydroxyphosphoribosylaminopyrimidine deaminase / 5-amino-6-(5-phosphoribosylamino)uracil reductase: BP2948.
3) 5-Amino-6-(5'-phosphoribosylamino)uracil <=> 5-Amino-6-(5'-phospho-D-ribitylamino)uracil. 5-Amino-6-(5'-phospho-D-ribitylamino)uracil + NADP+ <=> 5-Amino-6-(5'-phosphoribosylamino)uracil + NADPH + H+ (R03458, EC 1.1.1.193). Catalysed by diaminohydroxyphosphoribosylaminopyrimidine deaminase / 5-amino-6-(5-phosphoribosylamino)uracil reductase: BP2948.
4) 5-Amino-6-(5'-phospho-D-ribitylamino)uracil <=> 5-Amino-6-(1-D-ribitylamino)uracil. Reaction R07280. No gene is listed for this step.
5) New starting compound: D-Ribulose 5-phosphate <=> L-3,4-Dihydroxybutan-2-one 4-phosphate. D-Ribulose 5-phosphate <=> L-3,4-Dihydroxybutan-2-one 4-phosphate + Formate (R07281, EC 4.1.99.12). Catalysed by 3,4-dihydroxy 2-butanone 4-phosphate synthase: ribB (BP0471); 3,4-dihydroxy 2-butanone 4-phosphate synthase / GTP cyclohydrolase II: ribB.
6) 5-Amino-6-(1-D-ribitylamino)uracil + L-3,4-Dihydroxybutan-2-one 4-phosphate <=> 6,7-Dimethyl-8-(D-ribityl)lumazine. 5-Amino-6-(1-D-ribitylamino)uracil + L-3,4-Dihydroxybutan-2-one 4-phosphate <=> 6,7-Dimethyl-8-(D-ribityl)lumazine + 2 H2O + Orthophosphate (R04457, EC 2.5.1.78). Catalysed by 6,7-dimethyl-8-ribityllumazine synthase: ribH (BP3485).
7) 6,7-Dimethyl-8-(D-ribityl)lumazine <=> Riboflavin. 2 6,7-Dimethyl-8-(D-ribityl)lumazine <=> Riboflavin + 5-Amino-6-(1-D-ribitylamino)uracil (R00066, EC 2.5.1.9). Catalysed by riboflavin synthase: ribE (BP2874).
8) Riboflavin <=> FMN. ATP + Riboflavin <=> ADP + FMN (R00549, EC 2.7.1.26). Catalysed by riboflavin kinase / FMN adenylyltransferase: ribF (BP1754).
9) FMN <=> FAD. ATP + FMN <=> Diphosphate + FAD (R00161, EC 2.7.7.2). Catalysed by riboflavin kinase / FMN adenylyltransferase: ribF.

Reaction sequence 14 (genes listed for only part of it):
1) D-Glyceraldehyde 3-phosphate + Pyruvate <=> 1-Deoxy-D-xylulose 5-phosphate. Pyruvate + D-Glyceraldehyde 3-phosphate <=> 1-Deoxy-D-xylulose 5-phosphate + CO2 (R05636, EC 2.2.1.7). Catalysed by 1-deoxy-D-xylulose-5-phosphate synthase: dxs (BP2798).
2) 1-Deoxy-D-xylulose 5-phosphate <=> 2-C-Methyl-D-erythritol 4-phosphate. 2-C-Methyl-D-erythritol 4-phosphate + NADP+ <=> 1-Deoxy-D-xylulose 5-phosphate + NADPH + H+ (R05688, EC 1.1.1.267). Catalysed by 1-deoxy-D-xylulose-5-phosphate reductoisomerase: dxr (BP1425).
3) 2-C-Methyl-D-erythritol 4-phosphate <=> 4-(Cytidine 5'-diphospho)-2-C-methyl-D-erythritol. 2-C-Methyl-D-erythritol 4-phosphate + CTP <=> 4-(Cytidine 5'-diphospho)-2-C-methyl-D-erythritol + Diphosphate (R05633, EC 2.7.7.60). Catalysed by 2-C-methyl-D-erythritol 4-phosphate cytidylyltransferase: ispD (BP0865).
4) 4-(Cytidine 5'-diphospho)-2-C-methyl-D-erythritol <=> 2-Phospho-4-(cytidine 5'-diphospho)-2-C-methyl-D-erythritol. 4-(Cytidine 5'-diphospho)-2-C-methyl-D-erythritol + ATP <=> 2-Phospho-4-(cytidine 5'-diphospho)-2-C-methyl-D-erythritol + ADP (R05634, EC 2.7.1.148). Catalysed by 4-diphosphocytidyl-2-C-methyl-D-erythritol kinase: ispE (BP3126).
5) 2-Phospho-4-(cytidine 5'-diphospho)-2-C-methyl-D-erythritol <=> 2-C-Methyl-D-erythritol 2,4-cyclodiphosphate. 2-Phospho-4-(cytidine 5'-diphospho)-2-C-methyl-D-erythritol <=> 2-C-Methyl-D-erythritol 2,4-cyclodiphosphate + CMP (R05637, EC 4.6.1.12). Catalysed by 2-C-methyl-D-erythritol 2,4-cyclodiphosphate synthase: ispF (BP0866).
6) 2-C-Methyl-D-erythritol 2,4-cyclodiphosphate <=> 1-Hydroxy-2-methyl-2-butenyl 4-diphosphate. 2-C-Methyl-D-erythritol 2,4-cyclodiphosphate + 2 Reduced ferredoxin <=> 1-Hydroxy-2-methyl-2-butenyl 4-diphosphate + H2O + 2 Oxidized ferredoxin (R08689, EC 1.17.7.1). Catalysed by (E)-4-hydroxy-3-methylbut-2-enyl-diphosphate synthase: ispG (BP2199). Alternatively: 1-Hydroxy-2-methyl-2-butenyl 4-diphosphate + H2O + Oxidized flavodoxin <=> 2-C-Methyl-D-erythritol 2,4-cyclodiphosphate + Reduced flavodoxin (R10859, EC 1.17.7.3). Catalysed by (E)-4-hydroxy-3-methylbut-2-enyl-diphosphate synthase: ispG.
7) 1-Hydroxy-2-methyl-2-butenyl 4-diphosphate <=> Isopentenyl diphosphate. 1-Hydroxy-2-methyl-2-butenyl 4-diphosphate + 2 Reduced ferredoxin + 2 H+ <=> Isopentenyl diphosphate + 2 Oxidized ferredoxin + H2O (R05884, EC 1.17.7.4). Catalysed by 4-hydroxy-3-methylbut-2-en-1-yl diphosphate reductase: lytB (BP1237).
8) Isopentenyl diphosphate <=> Dimethylallyl diphosphate. Reaction R01123. No gene is listed for this step.

Reaction sequence 15 (genes listed for only part of it):
1) L-Aspartate <=> 4-Phospho-L-aspartate. Reaction R00480 (ask), as in step 1 of reaction sequence 9.
2) 4-Phospho-L-aspartate <=> L-Aspartate 4-semialdehyde. Reaction R02291 (asd), as in step 2 of reaction sequence 9.
3) L-Aspartate 4-semialdehyde <=> (2S,4S)-4-Hydroxy-2,3,4,5-tetrahydrodipicolinate. L-Aspartate 4-semialdehyde + Pyruvate <=> (2S,4S)-4-Hydroxy-2,3,4,5-tetrahydrodipicolinate + H2O (R10147, EC 4.3.3.7). Catalysed by 4-hydroxy-tetrahydrodipicolinate synthase: BP0644, dapA (BP1570), BP2654, BP3687.
4) (2S,4S)-4-Hydroxy-2,3,4,5-tetrahydrodipicolinate <=> 2,3,4,5-Tetrahydrodipicolinate. 2,3,4,5-Tetrahydrodipicolinate + NAD+ + H2O <=> (2S,4S)-4-Hydroxy-2,3,4,5-tetrahydrodipicolinate + NADH + H+ (R04198, EC 1.17.1.8). Catalysed by 4-hydroxy-tetrahydrodipicolinate reductase: dapB (BP2509). Alternatively: 2,3,4,5-Tetrahydrodipicolinate + NADP+ + H2O <=> (2S,4S)-4-Hydroxy-2,3,4,5-tetrahydrodipicolinate + NADPH + H+ (R04199, EC 1.17.1.8). Catalysed by 4-hydroxy-tetrahydrodipicolinate reductase: dapB.
5) 2,3,4,5-Tetrahydrodipicolinate <=> LL-2,6-Diaminoheptanedioate. Reaction R07613. No gene is listed for this step.
6) LL-2,6-Diaminoheptanedioate <=> meso-2,6-Diaminoheptanedioate (R02735, EC 5.1.1.7). Catalysed by diaminopimelate epimerase: dapF (BP3074).
7) meso-2,6-Diaminoheptanedioate <=> L-Lysine. meso-2,6-Diaminoheptanedioate <=> L-Lysine + CO2 (R00451, EC 4.1.1.20). Catalysed by diaminopimelate decarboxylase: lysA (BP3653).

Reaction sequence 16 (genes listed for only part of it):
1) Ammonia <=> L-Glutamine. ATP + L-Glutamate + Ammonia <=> ADP + Orthophosphate + L-Glutamine (R00253, EC 6.3.1.2). Catalysed by glutamine synthetase: glnA (BP1596).
2) L-Glutamine <=> Carbamoyl phosphate. 2 ATP + L-Glutamine + HCO3- + H2O <=> 2 ADP + Orthophosphate + L-Glutamate + Carbamoyl phosphate (R00575, EC 6.3.5.5). Catalysed by carbamoyl-phosphate synthase large subunit: carB (BP1453); carbamoyl-phosphate synthase small subunit: carA (BP1452).
3) Carbamoyl phosphate <=> L-Citrulline. Carbamoyl phosphate + L-Ornithine <=> Orthophosphate + L-Citrulline (R01398, EC 2.1.3.3). Catalysed by ornithine carbamoyltransferase: argF (BP3538).
4) L-Citrulline <=> N-(L-Arginino)succinate. ATP + L-Citrulline + L-Aspartate <=> AMP + Diphosphate + N-(L-Arginino)succinate (R01954, EC 6.3.4.5). Catalysed by argininosuccinate synthase: argG (BP3537).
5) N-(L-Arginino)succinate <=> L-Arginine. N-(L-Arginino)succinate <=> Fumarate + L-Arginine (R01086, EC 4.3.2.1). Catalysed by argininosuccinate lyase: argH (BP2702).
6) L-Arginine <=> CO2 + Ammonia. Reaction R13308. No gene is listed for this step.

Reaction sequence 17 (genes listed for only part of it):
1) D-Glucose 1-phosphate <=> ADP-glucose. Reaction R00948. No gene is listed for this step.
2) ADP-glucose <=> Amylose. Reaction R02421. No gene is listed for this step.
3) Amylose <=> Starch (R02110, EC 2.4.1.18). Catalysed by 1,4-alpha-glucan branching enzyme: glgB (BP1328).
4) Starch <=> Maltodextrin. Starch + n H2O <=> (n+1) Maltodextrin (R11261, EC 3.2.1.68). Catalysed by isoamylase: glgX (BP1327).
5) Maltodextrin <=> 1-alpha-D-[(1->4)-alpha-D-Glucosyl](n-1)-alpha-D-glucopyranoside (R01824, EC 5.4.99.15). Catalysed by (1->4)-alpha-D-glucan 1-alpha-D-glucosylmutase: BP1323.
6) 1-alpha-D-[(1->4)-alpha-D-Glucosyl](n-1)-alpha-D-glucopyranoside <=> alpha,alpha-Trehalose. 1-alpha-D-[(1->4)-alpha-D-Glucosyl](n-1)-alpha-D-glucopyranoside + H2O <=> alpha,alpha-Trehalose + Maltodextrin (R11256, EC 3.2.1.141). Catalysed by maltooligosyltrehalose trehalohydrolase: BP1326.

Reaction sequence 18 (genes listed for only part of it):
1) D-Glucose 1-phosphate <=> dTDP-glucose. Reaction R02328. No gene is listed for this step.
2) dTDP-glucose <=> dTDP-4-oxo-6-deoxy-D-glucose. dTDP-glucose <=> dTDP-4-oxo-6-deoxy-D-glucose + H2O (R06513, EC 4.2.1.46). Catalysed by dTDP-glucose 4,6-dehydratase: rfbB (BP0109).
3) dTDP-4-oxo-6-deoxy-D-glucose <=> dTDP-4-dehydro-beta-L-rhamnose (R06514, EC 5.1.3.13). Catalysed by dTDP-4-dehydrorhamnose 3,5-epimerase: rfbC (BP0107).
4) dTDP-4-dehydro-beta-L-rhamnose <=> dTDP-L-rhamnose. dTDP-L-rhamnose + NADP+ <=> dTDP-4-dehydro-beta-L-rhamnose + NADPH + H+ (R02777, EC 1.1.1.133). Catalysed by dTDP-4-dehydrorhamnose reductase: rfbD (BP0108).

Reaction sequence 19 (genes listed for only part of it):
1) Dimethylallyl diphosphate + Isopentenyl diphosphate <=> Geranyl diphosphate. Dimethylallyl diphosphate + Isopentenyl diphosphate <=> Diphosphate + Geranyl diphosphate (R01658, EC 2.5.1.1). Catalysed by farnesyl diphosphate synthase: BP2799.
2) Geranyl diphosphate + Isopentenyl diphosphate <=> trans,trans-Farnesyl diphosphate. Geranyl diphosphate + Isopentenyl diphosphate <=> Diphosphate + trans,trans-Farnesyl diphosphate (R02003, EC 2.5.1.10). Catalysed by farnesyl diphosphate synthase: BP2799.
3) trans,trans-Farnesyl diphosphate + Isopentenyl diphosphate <=> Geranylgeranyl diphosphate. Reaction R02061. No gene is listed for this step.

Further reactions:
3-Oxo-OPC8-CoA <=> OPC6-CoA. OPC6-CoA + Acetyl-CoA <=> CoA + 3-Oxo-OPC8-CoA (R07891, EC 2.3.1.16). Catalysed by acetyl-CoA acyltransferase: BP0668.
3-Oxo-OPC6-CoA <=> OPC4-CoA. OPC4-CoA + Acetyl-CoA <=> CoA + 3-Oxo-OPC6-CoA (R07895, EC 2.3.1.16). Catalysed by acetyl-CoA acyltransferase: BP0668.
3-Oxo-OPC4-CoA <=> (+)-7-Isojasmonic acid CoA. (+)-7-Isojasmonic acid CoA + Acetyl-CoA <=> CoA + 3-Oxo-OPC4-CoA (R07899, EC 2.3.1.16). Catalysed by acetyl-CoA acyltransferase: BP0668.
Geranylgeranyl diphosphate <=> Prephytoene diphosphate. 2 Geranylgeranyl diphosphate <=> Diphosphate + Prephytoene diphosphate (R02065, EC 2.5.1.32). Catalysed by 15-cis-phytoene synthase: BP1219.
Prephytoene diphosphate <=> 15-cis-Phytoene. Prephytoene diphosphate <=> Diphosphate + 15-cis-Phytoene (R04218, EC 2.5.1.32). Catalysed by 15-cis-phytoene synthase: BP1219.
Acetyl-CoA <=> Acetoacetyl-CoA. 2 Acetyl-CoA <=> CoA + Acetoacetyl-CoA (R00238, EC 2.3.1.16, 2.3.1.9). Catalysed by acetyl-CoA C-acetyltransferase: BP0332, BP0422, BP0447, BP0668, BP2059, BP2099.
trans-Anhydromevalonate 5-phosphate <=> Isopentenyl phosphate. trans-Anhydromevalonate 5-phosphate <=> Isopentenyl phosphate + CO2 (R12895, EC 4.1.1.126). Catalysed by flavin prenyltransferase: BP0681.
2-Phosphoglycolate <=> Glycolate. 2-Phosphoglycolate + H2O <=> Glycolate + Orthophosphate (R01334, EC 3.1.3.18). Catalysed by phosphoglycolate phosphatase: BP0478, BP0549, gph (BP3265).
Glycolate + Oxygen <=> Glyoxylate + Hydrogen peroxide (R00475, EC 1.1.3.15). Catalysed by glycolate dehydrogenase FAD-linked subunit: glcD (BP2905); glycolate dehydrogenase FAD-binding subunit: glcE (BP2904); glycolate dehydrogenase iron-sulfur subunit: glcF (BP2903).
Hydrogen peroxide <=> Oxygen. 2 Hydrogen peroxide <=> Oxygen + 2 H2O (R00009, EC 1.11.1.6). Catalysed by catalase: katA (BP3852).
Glyoxylate + L-Glutamate <=> 2-Oxoglutarate + Glycine. Glycine + 2-Oxoglutarate <=> Glyoxylate + L-Glutamate (R00372, EC 2.6.1.-). Catalysed by 2-aminoadipate transaminase: BP3685.
Glycine <=> L-Serine. 5,10-Methylenetetrahydrofolate + Glycine + H2O <=> Tetrahydrofolate + L-Serine (R00945, EC 2.1.2.1). Catalysed by glycine hydroxymethyltransferase: glyA (BP2952).
Hydroxypyruvate <=> D-Glycerate. D-Glycerate + NAD+ <=> Hydroxypyruvate + NADH + H+ (R01388, EC 1.1.1.81). Catalysed by glyoxylate/hydroxypyruvate reductase: BP0283, BP2304.
Hydroxypyruvate <=> D-Glycerate. D-Glycerate + NADP+ <=> Hydroxypyruvate + NADPH + H+ (R01392, EC 1.1.1.79, 1.1.1.81). Catalysed by glyoxylate/hydroxypyruvate reductase: BP0283, BP2304.
Glycine <=> Ammonia. Glycine + Tetrahydrofolate + NAD+ <=> 5,10-Methylenetetrahydrofolate + Ammonia + CO2 + NADH + H+ (R01221, EC 1.4.1.27). Catalysed by glycine cleavage system P protein (glycine dehydrogenase): gcvP (BP0197); dihydrolipoyl dehydrogenase: lpdA (BP0618), lpdA (BP0995), odhL (BP1126), BP1729; glycine cleavage system T protein (aminomethyltransferase): gcvT (BP0195); glycine cleavage system H protein: gcvH (BP0196).
Demethylmenaquinol <=> Menaquinol. Demethylmenaquinol + S-Adenosyl-L-methionine <=> Menaquinol + S-Adenosyl-L-homocysteine (R09736, EC 2.1.1.163). Catalysed by demethylmenaquinone methyltransferase / 2-methoxy-6-polyprenyl-1,4-benzoquinol methylase: ubiE.

This pathway is Biosynthesis of secondary metabolites - Bordetella pertussis Tohama I.
KEGG pathway bpe01110
Class: Pathway map
